One subsystem of AGORA2 Helicobacter pylori HP250AFii, a genome-scale metabolic model of Helicobacter pylori HP250AFii, version 2.01: 10 reactions and 12 genes.
Reactions are grouped by the subsystem they have in other AGORA2 strains.

reaction | equation | compartment | EC | gene rule | PMID
Phosphoacetylglucosamine Mutase | N-acetyl-D-glucosamine 6-phosphate(2-) <-> N-Acetyl-D-glucosamine 1-phosphate | cytoplasm | 5.4.2.3 | WP_001949648.1 or HMPREF1438_RS03325 | -
UDP-N-Acetylglucosamine Diphosphorylase | N-Acetyl-D-glucosamine 1-phosphate + H+ + UTP -> Diphosphate + UDP-N-acetyl-alpha-D-glucosamine(2-) | cytoplasm | 2.7.7.23 | 1159066.3.1553_5_4.peg | -
UDP-N-Acetylglucosamine 4-Epimerase | UDP-N-acetyl-alpha-D-glucosamine(2-) <-> UDP-N-acetyl-D-galactosamine(2-) | cytoplasm | 5.1.3.7 | HMPREF1438_RS06020 or WP_001186054.1 | -
UDP-N-acetylglucosamine acyltransferase | (R)-3-Hydroxytetradecanoyl-[acyl-carrier protein] + UDP-N-acetyl-alpha-D-glucosamine(2-) <-> acyl carrier protein + UDP-3-O-(3-hydroxytetradecanoyl)-N-acetylglucosamine | cytoplasm | 2.3.1.129 | HMPREF1438_RS03535 or WP_001950284.1 | -
UDP-N-acetylglucosamine 1-carboxyvinyltransferase (EC 2.5.1.7) | Phosphoenolpyruvate + UDP-N-acetyl-alpha-D-glucosamine(2-) <-> phosphate + UDP-N-acetyl-3-O-(1-carboxyvinyl)-D-glucosamine | cytoplasm | 2.5.1.7 | WP_001949609.1 or HMPREF1438_RS03045 | -
N-Acetylneuraminate 9-Phosphate Pyruvate-Lyase (Pyruvate-Phosphorylating) | N-acetyl-D-mannosamine 6-phosphate(2-) + H2O + Phosphoenolpyruvate -> N-Acetylneuraminate 9-phosphate + phosphate | cytoplasm | 2.5.1.57 | WP_001949763.1 | -
N-acetylneuraminate synthase | N-acetyl-D-mannosamine + H2O + Phosphoenolpyruvate -> N-acetylneuraminate + phosphate | cytoplasm | 2.5.1.56, 4.1.3.19 | WP_001949763.1 | -
CMP Sialic Acid Synthase | N-acetylneuraminate + CTP -> CMP-N-acetyl-beta-neuraminate(2-) + Diphosphate | cytoplasm | 2.7.7.43 | HMPREF1438_RS00560 | -
UDPglucosamine 4-epimerase | UDP-glucosamine <-> UDP-galactosamine | cytoplasm | - | WP_001186054.1 or HMPREF1438_RS06020 | -
Glutamine-Fructose-6-Phosphate Transaminase | D-Fructose 6-phosphate + L-glutamine -> D-Glucosamine 6-phosphate + L-glutamate | cytoplasm | 2.6.1.16 | 1159066.3.308.peg | -

Subsystem: Aminosugar metabolism